One subsystem of Generated by homology with MetaCyc database (JunGeng/Microbiota-D3), a genome-scale metabolic model of Alistipes shahii WAL 8301: 3 reactions and 3 genes.

1. 2,3-dihydroxy-3-methylvalerate hydro-lyase;(R)-2,3-dihydroxy-3-methylpentanoate dehydratase;dihydroxy-acid dehydratase, EC 4.2.1.9
   (R)-2,3-dihydroxy-3-methylpentanoate → (S)-3-methyl-2-oxopentanoate + H2O  (system)
   Genes: ilvD
   Rhea 27695; KEGG R05070

2. (S)-2-aceto-2-hydroxybutanoate synthase;acetohydroxybutanoate synthase;pyruvate:2-oxobutanoate acetaldehydetransferase (decarboxylating), EC 2.2.1.6
   2-oxobutanoate + H+ + pyruvate → (S)-2-aceto-2-hydroxybutanoate + CO2  (system)
   Genes: ilvB
   Rhea 27655; KEGG R08648

3. (R)-citramalate synthase, EC 2.3.1.182
   acetyl-CoA + pyruvate + H2O → CoA + (R)-citramalate + H+  (system)
   Genes: NQ492_RS00175
   Rhea 19046; KEGG R07399

Subsystem: L-isoleucine biosynthesis II